One subsystem of Path2Models BMID000000141461, a genome-scale metabolic model of Desulfovibrio africanus str. Walvis Bay: 19 reactions and 22 genes.
The model assigns no subsystems; reactions are grouped by the KEGG pathway of their KEGG reaction, so a group may be only a fragment of its pathway. Arrows are two-way because the pipeline did not curate directions.

- 3-phospho-D-glycerate <-> 2-phospho-D-glycerate in the intracellular. 2-Phospho-D-glycerate 2,3-phosphomutase (EC 5.4.2.1, 5.4.2.4), encoded by Desaf_0237 or Desaf_2828 or Desaf_2978 or Desaf_3055 or Desaf_3309. KEGG R01518.
- H(+) + 3-phospho-D-glycerate + ADP <-> D-glycerate + ATP in the intracellular. ATP:(R)-glycerate 3-phosphotransferase (EC 2.7.1.31), encoded by Desaf_1288. KEGG R01514.
- ATP + L-aspartate(1-) <-> 4-phosphonato-L-aspartic acid(2-) + ADP in the intracellular. ATP:L-aspartate 4-phosphotransferase (EC 2.7.2.4), encoded by Desaf_2719. KEGG R00480.
- H(+) + 4-phosphonato-L-aspartic acid(2-) + NADPH <-> L-aspartate 4-semialdehyde + NADP(+) + phosphate in the intracellular. L-Aspartate-4-semialdehyde:NADP+ oxidoreductase (phosphorylating) (EC 1.2.1.11), encoded by Desaf_0029. KEGG R02291.
- H(+) + NADH(2-) + L-aspartate 4-semialdehyde <-> L-homoserine zwitterion + NAD(+) in the intracellular. L-Homoserine:NAD+ oxidoreductase (EC 1.1.1.3), encoded by Desaf_2664. KEGG R01773.
- H(+) + L-aspartate 4-semialdehyde + NADPH <-> L-homoserine zwitterion + NADP(+) in the intracellular. L-homoserine:NADP+ oxidoreductase (EC 1.1.1.3), encoded by Desaf_2664. KEGG R01775.
- H(+) + NADH(2-) + lipoylprotein <-> dihydrolipoylprotein + NAD(+) in the intracellular. dihydrolipoylprotein:NAD+ oxidoreductase (EC 1.8.1.4), encoded by Desaf_3764. KEGG R03815.
- NH4(+) + dihydrolipoylprotein + (6R)-5,10-methylenetetrahydrofolate <-> (6S)-5,6,7,8-tetrahydrofolate + S(8)-aminomethyldihydrolipoylprotein in the intracellular. S-aminomethyldihydrolipoylprotein:(6S)-tetrahydrofolate aminomethyltransferase (ammonia-forming) (EC 2.1.2.10), encoded by Desaf_3092 or Desaf_2346. KEGG R04125.
- CO(2) + S(8)-aminomethyldihydrolipoylprotein <-> glycine + lipoylprotein in the intracellular. glycine:lipoylprotein oxidoreductase (decarboxylating and acceptor-aminomethylating) (EC 1.4.4.2), encoded by Desaf_3762 or Desaf_3763. KEGG R03425.
- glycine + acetaldehyde <-> L-allothreonine zwitterion in the intracellular. L-Allothreonine acetaldehyde-lyase (EC 4.1.2.48, 4.1.2.49, 4.1.2.5), encoded by Desaf_0563. KEGG R06171.
- (6R)-5,10-methylenetetrahydrofolate + H2O + glycine <-> L-serine + (6S)-5,6,7,8-tetrahydrofolate in the intracellular. 5,10-Methylenetetrahydrofolate:glycine hydroxymethyltransferase (EC 2.1.2.1), encoded by Desaf_2346 or Desaf_3092. KEGG R00945.
- H2O + O-phospho-L-serine <-> L-serine + phosphate in the intracellular. O-phospho-L-serine phosphohydrolase (EC 3.1.3.2, 3.1.3.26, 3.1.3.3, 3.1.3.8), encoded by Desaf_1530. KEGG R00582.
- NH4(+) + pyruvate <-> L-serine in the intracellular. L-serine ammonia-lyase (EC 4.2.1.13, 4.3.1.15, 4.3.1.17, 4.3.1.19), encoded by Desaf_3379. KEGG R00220.
- H(+) + CMP + 3-sn-phosphatidyl-L-serine <-> a CDP-diacylglycerol + L-serine in the intracellular. CDP-diacylglycerol:L-serine 3-phosphatidyltransferase (EC 2.7.8.8), encoded by Desaf_3264. KEGG R01800.
- H2O + D-glyceraldehyde 3-phosphate + L-tryptophan zwitterion <-> L-serine + (1S,2R)-1-C-(indol-3-yl)glycerol 3-phosphate(2-) in the intracellular. L-serine hydro-lyase [adding 1-C-(indol-3-yl)glycerol 3-phosphate; L-tryptophan and glyceraldehyde-3-phosphate-forming] (EC 4.2.1.20), encoded by Desaf_1870 or Desaf_1871. KEGG R02722.
- L-serine + glyoxylate <-> glycine + 3-hydroxypyruvate in the intracellular. L-Serine:glyoxylate aminotransferase (EC 2.6.1.45), encoded by Desaf_2346. KEGG R00588.
- glycine + acetaldehyde <-> L-threonine zwitterion in the intracellular. L-threonine acetaldehyde-lyase (glycine-forming) (EC 4.1.2.48, 4.1.2.5), encoded by Desaf_0563. KEGG R00751.
- O-phosphonato-L-homoserine(2-) + H2O <-> L-threonine zwitterion + phosphate in the intracellular. O-phospho-L-homoserine phosphate-lyase (adding water;L-threonine-forming) (EC 4.2.3.1, 4.2.99.2), encoded by Desaf_3212. KEGG R01466.
- homocysteine zwitterion + betaine <-> N,N-dimethylglycine zwitterion + L-methionine zwitterion in the intracellular. Trimethylaminoacetate:L-homosysteine S-methyltransferase (EC 2.1.1.5), encoded by Desaf_2098. KEGG R02821.

Genes: Desaf_0237, Desaf_2828, Desaf_2978, Desaf_3055, Desaf_3309, Desaf_1288, Desaf_0563, Desaf_2719, Desaf_1530, Desaf_2346, Desaf_3092, Desaf_3212, Desaf_0029, Desaf_3379, Desaf_3762, Desaf_3763, Desaf_2664, Desaf_3764, Desaf_3264, Desaf_1870, Desaf_1871, Desaf_2098

Subsystem: Glycine, serine and threonine metabolism